# Arginine biosynthesis - Brucella suis bv. 3
KEGG pathway bsz00220
Organism: Brucella suis bv. 3 (Prokaryotes > Bacteria > Alphaproteobacteria > Brucella)
Genes are placed on KEGG's reference pathway by orthology. The organism may not use every step.
Class: Metabolism > Amino acid metabolism

## Ornithine biosynthesis, glutamate => ornithine (module M00028, complete in this genome)
1) L-Glutamate => N-Acetyl-L-glutamate. Acetyl-CoA + L-Glutamate <=> CoA + N-Acetyl-L-glutamate (R00259, EC 2.3.1.1). Catalysed by glutamate N-acetyltransferase / amino-acid N-acetyltransferase: argJ (DK67_416).
2) N-Acetyl-L-glutamate => N-Acetyl-L-glutamate 5-phosphate. ATP + N-Acetyl-L-glutamate <=> ADP + N-Acetyl-L-glutamate 5-phosphate (R02649, EC 2.7.2.8). Catalysed by acetylglutamate kinase: argB (DK67_2974).
3) N-Acetyl-L-glutamate 5-phosphate => N-Acetyl-L-glutamate 5-semialdehyde. N-Acetyl-L-glutamate 5-semialdehyde + Orthophosphate + NADP+ <=> N-Acetyl-L-glutamate 5-phosphate + NADPH + H+ (R03443, EC 1.2.1.38). Catalysed by N-acetyl-gamma-glutamyl-phosphate reductase: argC (DK67_1696).
4) N-Acetyl-L-glutamate 5-semialdehyde => N-Acetylornithine. N-Acetylornithine + 2-Oxoglutarate <=> N-Acetyl-L-glutamate 5-semialdehyde + L-Glutamate (R02283, EC 2.6.1.11). Catalysed by acetylornithine/N-succinyldiaminopimelate aminotransferase: argD (DK67_1245).
5) N-Acetylornithine <=> L-Ornithine. N-Acetylornithine + L-Glutamate <=> L-Ornithine + N-Acetyl-L-glutamate (R02282, EC 2.3.1.35). Catalysed by glutamate N-acetyltransferase / amino-acid N-acetyltransferase: argJ.

## Arginine biosynthesis, ornithine => arginine (module M00844, complete in this genome)
1) Carbamoyl phosphate + L-Ornithine => L-Citrulline. Carbamoyl phosphate + L-Ornithine <=> Orthophosphate + L-Citrulline (R01398, EC 2.1.3.3). Catalysed by ornithine carbamoyltransferase: argF (DK67_1246).
2) L-Citrulline + L-Aspartate => N-(L-Arginino)succinate. ATP + L-Citrulline + L-Aspartate <=> AMP + Diphosphate + N-(L-Arginino)succinate (R01954, EC 6.3.4.5). Catalysed by argininosuccinate synthase: argG (DK67_119).
3) N-(L-Arginino)succinate => L-Arginine + Fumarate. N-(L-Arginino)succinate <=> Fumarate + L-Arginine (R01086, EC 4.3.2.1). Catalysed by argininosuccinate lyase: argH (DK67_382).

## Ornithine-ammonia cycle (module M00978, partly present)
1) Ammonia => L-Glutamine. ATP + L-Glutamate + Ammonia <=> ADP + Orthophosphate + L-Glutamine (R00253, EC 6.3.1.2). Catalysed by glutamine synthetase: glnA (DK67_1899), DK67_2696, DK67_2725.
2) L-Glutamine => Carbamoyl phosphate. 2 ATP + L-Glutamine + HCO3- + H2O <=> 2 ADP + Orthophosphate + L-Glutamate + Carbamoyl phosphate (R00575, EC 6.3.5.5). Catalysed by carbamoyl-phosphate synthase large subunit: carB (DK67_823); carbamoyl-phosphate synthase small subunit: carA (DK67_827).
3) Carbamoyl phosphate => L-Citrulline. Reaction R01398 (argF), as in step 1 of module M00844.
4) L-Citrulline => N-(L-Arginino)succinate. Reaction R01954 (argG), as in step 2 of module M00844.
5) N-(L-Arginino)succinate => L-Arginine. Reaction R01086 (argH), as in step 3 of module M00844.
6) L-Arginine => CO2 + Ammonia. Reaction R13308. No gene is listed for this step.

## Further reactions
- L-Arginine => L-Ornithine + Urea. L-Arginine + H2O <=> L-Ornithine + Urea (R00551, EC 3.5.3.1). Catalysed by arginase: rocF (DK67_2853).
- L-Glutamate <=> Ammonia. L-Glutamate + NAD+ + H2O <=> 2-Oxoglutarate + Ammonia + NADH + H+ (R00243, EC 1.4.1.2). Catalysed by glutamate dehydrogenase: DK67_531.
- L-Glutamate <=> Ammonia. L-Glutamate + NADP+ + H2O <=> 2-Oxoglutarate + Ammonia + NADPH + H+ (R00248, EC 1.4.1.4). Catalysed by glutamate dehydrogenase (NADP+): gdhA (DK67_2013).
- L-Glutamine => Ammonia. L-Glutamine + H2O <=> L-Glutamate + Ammonia (R00256, EC 3.5.1.2, 6.3.5.5). Catalysed by carbamoyl-phosphate synthase large subunit: carB; carbamoyl-phosphate synthase small subunit: carA; phosphoribosylformylglycinamidine synthase subunit PurQ / glutaminase: purQ (DK67_1746).
- Urea => Ammonia + HCO3-. Urea + 2 H2O <=> HCO3- + 2 Ammonia (R13420, EC 3.5.1.5). Catalysed by urease subunit alpha: ureC (DK67_1215), ureC (DK67_944); urease subunit beta: ureB1 (DK67_1214), ureB (DK67_945); urease subunit gamma: ureA1 (DK67_1212), ureA (DK67_946).
- 2-Oxoglutarate => L-Glutamate. L-Aspartate + 2-Oxoglutarate <=> Oxaloacetate + L-Glutamate (R00355, EC 2.6.1.1). Catalysed by aspartate aminotransferase: DK67_818.

## Modules complete in this genome
- Ornithine biosynthesis, glutamate => ornithine (M00028)
- Arginine biosynthesis, ornithine => arginine (M00844)
